Transport in an organism or community that the file does not name (part 2 of 2)
Subsystem of SRR9275513.asm1 (Gibbons-Lab/2021_microbiome_course_data), a genome-scale metabolic model of an organism or community that the file does not name. It holds 167 reactions and 178 genes.
The model file names no subsystems; reactions are grouped by the subsystem or pathway that their identifiers have in BiGG, VMH, KEGG or MetaCyc, so a group may be only a fragment of its pathway.

88. Mannotriose transport via ABC transporter
   ATP [cytosol] + H2O [cytosol] + Mannotriose (beta-1,4) [extracellular space] → ADP [cytosol] + H+ [cytosol] + Mannotriose (beta-1,4) [cytosol] + Phosphate [cytosol]
   Genes: k141_162_59 and k141_20_8 and k141_20_9
   MetaNetX MNXR101398

89. D-mannose transport via PEP:Pyr PTS
   D-Mannose [extracellular space] + Phosphoenolpyruvate [cytosol] → D-Mannose 6-phosphate [cytosol] + Pyruvate [cytosol]
   Genes: k141_112_33 or k141_58_34 or (k141_42_13 and k141_58_34)
   MetaNetX MNXR101401

90. Melibiose transport via ABC system (import)
   ATP [cytosol] + H2O [cytosol] + Melibiose [extracellular space] → ADP [cytosol] + H+ [cytosol] + Melibiose [cytosol] + Phosphate [cytosol]
   Genes: k141_18_15 and k141_18_16
   MetaNetX MNXR138586

91. D-methionine transport via ABC system
   ATP [cytosol] + H2O [cytosol] + D-Methionine [extracellular space] → ADP [cytosol] + H+ [cytosol] + D-Methionine [cytosol] + Phosphate [cytosol]
   Genes: (k141_118_18 and k141_118_20 and k141_146_32) or (k141_118_18 and k141_146_32 and k141_146_33) or (k141_118_20 and k141_11_8 and k141_146_32) or (k141_118_20 and k141_146_31 and k141_146_32) or (k141_11_6 and k141_11_8 and k141_146_32) or (k141_75_7 and k141_84_56 and k141_91_11 and k141_91_12)
   Rhea 29767, 29768; MetaNetX MNXR101472

92. L-Methionine S-oxide transport via ABC system
   ATP [cytosol] + H2O [cytosol] + L-Methionine Sulfoxide [extracellular space] → ADP [cytosol] + H+ [cytosol] + L-Methionine Sulfoxide [cytosol] + Phosphate [cytosol]
   Genes: (k141_118_18 and k141_146_33) or (k141_11_8 and k141_146_33)

93. L-Methionine R-oxide transport via ABC system
   ATP [cytosol] + H2O [cytosol] + L-methionine-R-sulfoxide [extracellular space] → ADP [cytosol] + H+ [cytosol] + L-methionine-R-sulfoxide [cytosol] + Phosphate [cytosol]
   Genes: (k141_118_18 and k141_146_33) or (k141_11_8 and k141_146_33)

94. L methionine R oxide transport via ABC system
   ATP [cytosol] + H2O [cytosol] + L methionine R oxide [extracellular space] → ADP [cytosol] + H+ [cytosol] + L methionine R oxide [cytosol] + Phosphate [cytosol]
   Genes: (k141_118_18 and k141_118_20 and k141_146_32) or (k141_75_7 and k141_84_56 and k141_91_11 and k141_91_12)
   MetaNetX MNXR101487

95. L methionine S oxide transport via ABC system
   ATP [cytosol] + H2O [cytosol] + L Methionine S oxide [extracellular space] → ADP [cytosol] + H+ [cytosol] + L Methionine S oxide [cytosol] + Phosphate [cytosol]
   Genes: (k141_118_18 and k141_118_20 and k141_146_32) or (k141_75_7 and k141_84_56 and k141_91_11 and k141_91_12)
   MetaNetX MNXR101482

96. L-methionine transport via ABC system
   ATP [cytosol] + H2O [cytosol] + L-Methionine [extracellular space] → ADP [cytosol] + H+ [cytosol] + L-Methionine [cytosol] + Phosphate [cytosol]
   Genes: k141_67_88 or k141_75_6 or k141_76_52 or k141_76_53 or k141_91_12 or (k141_118_18 and k141_118_20) or (k141_118_18 and k141_11_6) or (k141_118_20 and k141_11_8) or (k141_118_20 and k141_146_31) or (k141_11_6 and k141_11_8) or (k141_11_6 and k141_146_31) or (k141_118_18 and k141_118_20 and k141_146_32) or (k141_118_18 and k141_146_32 and k141_146_33) or (k141_118_20 and k141_11_8 and k141_146_32) or (k141_118_20 and k141_146_31 and k141_146_32) or (k141_11_8 and k141_146_32 and k141_146_33) or (k141_75_7 and k141_84_56 and k141_91_11 and k141_91_12)
   Rhea 29779, 29780; MetaNetX MNXR101489

97. Mannitol transport via PEP:Pyr PTS
   D-Mannitol [extracellular space] + Phosphoenolpyruvate [cytosol] → D-Mannitol 1-phosphate [cytosol] + Pyruvate [cytosol]
   Genes: k141_112_33 or k141_58_34
   MetaNetX MNXR101677

98. Methanesulfonate transport via ABC system
   ATP [cytosol] + H2O [cytosol] + Methanesulfonate [extracellular space] → ADP [cytosol] + H+ [cytosol] + Methanesulfonate [cytosol] + Phosphate [cytosol]
   Genes: k141_73_9
   MetaNetX MNXR101741

99. Sodium proton antiporter (H:NA is 2)
   2 H+ [extracellular space] + Sodium [cytosol] → 2 H+ [cytosol] + Sodium [extracellular space]
   Genes: k141_58_84 or (k141_109_32 and k141_58_84)
   Rhea 29251, 29252; MetaNetX MNXR101915

100. L phenylalanine reversible transport via proton symport
   H+ [extracellular space] + L-Phenylalanine [extracellular space] → H+ [cytosol] + L-Phenylalanine [cytosol]
   Genes: k141_58_110 or (k141_20_4 and k141_41_18)
   Rhea 28923, 28924; MetaNetX MNXR102635

101. Phosphate transport via ABC system, EC 3.6.3.27
   ATP [cytosol] + H2O [cytosol] + Phosphate [extracellular space] → ADP [cytosol] + H+ [cytosol] + 2 Phosphate [cytosol]
   Genes: k141_105_39 or k141_105_40 or k141_98_37 or (k141_105_39 and k141_105_40) or (k141_105_40 and k141_98_37) or (k141_105_38 and k141_105_39 and k141_105_40) or (k141_105_38 and k141_105_40 and k141_98_38) or (k141_105_40 and k141_98_36 and k141_98_38) or (k141_105_38 and k141_105_39 and k141_105_40 and k141_98_38) or (k141_105_38 and k141_105_39 and k141_105_40 and k141_98_39) or (k141_105_38 and k141_105_40 and k141_98_36 and k141_98_38)
   Rhea 24440, 24441; MetaNetX MNXR102870

102. Propanoyl phosphate transport (transport mechanism unknown - evidence from biolog data)
   Propanoyl phosphate [extracellular space] ⇌ Propanoyl phosphate [cytosol]

103. Diphosphate transport in via ABC system
   ATP [cytosol] + H2O [cytosol] + Diphosphate [extracellular space] → ADP [cytosol] + H+ [cytosol] + Phosphate [cytosol] + Diphosphate [cytosol]
   Genes: k141_105_40
   MetaNetX MNXR103111

104. Tripeptide Opp3 transport
   ATP [cytosol] + H2O [cytosol] + Proline-histidine-glutamine tripeptide [extracellular space] → ADP [cytosol] + H+ [cytosol] + Phosphate [cytosol] + Proline-histidine-glutamine tripeptide [cytosol]
   Genes: k141_127_39 and k141_162_56 and k141_20_8 and k141_84_45

105. L-proline transport via ABC system
   ATP [cytosol] + H2O [cytosol] + L-Proline [extracellular space] → ADP [cytosol] + H+ [cytosol] + Phosphate [cytosol] + L-Proline [cytosol]
   Genes: k141_67_88 or k141_75_6 or k141_76_52 or k141_76_53 or k141_91_12 or k141_95_21 or (k141_118_20 and k141_11_7) or (k141_11_6 and k141_82_68)
   Rhea 29815, 29816; MetaNetX MNXR103210

106. Putrescine transport via ABC system, EC 3.6.3.31
   ATP [cytosol] + H2O [cytosol] + Putrescine [extracellular space] → ADP [cytosol] + H+ [cytosol] + Phosphate [cytosol] + Putrescine [cytosol]
   Genes: k141_10_28 or k141_75_14 or k141_80_75 or k141_83_25 or (k141_100_1 and k141_100_28) or (k141_108_5 and k141_14_30) or (k141_80_50 and k141_84_64) or (k141_120_15 and k141_14_31 and k141_77_2)
   Rhea 29995, 29996; MetaNetX MNXR103338

107. Agmatine/putrescine antiporter (periplasm)
   Agmatine [periplasm] + Putrescine [cytosol] ⇌ Agmatine [cytosol] + Putrescine [periplasm]
   Genes: k141_41_18
   MetaNetX MNXR95553

108. Riboflavin transport in via proton symport
   H+ [extracellular space] + Riboflavin C17H20N4O6 [extracellular space] → H+ [cytosol] + Riboflavin C17H20N4O6 [cytosol]
   Genes: k141_79_6 and k141_82_74
   MetaNetX MNXR104030

109. L-Rhamnose transport (transport mechanism unknown - evidence from biolog data)
   L-Rhamnose [extracellular space] ⇌ L-Rhamnose [cytosol]

110. L-rhamnose transport (ATP-dependent)
   ATP [cytosol] + H2O [cytosol] + L-Rhamnose [extracellular space] → ADP [cytosol] + H+ [cytosol] + Phosphate [cytosol] + L-Rhamnose [cytosol]
   Genes: k141_127_39 and k141_160_8 and k141_162_56 and k141_163_3
   MetaNetX MNXR104040

111. Tripeptide transport
   ATP [cytosol] + H2O [cytosol] + Serine-glutamine-glycine tripeptide [extracellular space] → ADP [cytosol] + H+ [cytosol] + Phosphate [cytosol] + Serine-glutamine-glycine tripeptide [cytosol]
   Genes: k141_127_39 and k141_162_56 and k141_20_8 and k141_84_45

112. L-serine transport via ABC system (periplasm)
   ATP [cytosol] + H2O [cytosol] + L-Serine [periplasm] → ADP [cytosol] + H+ [cytosol] + Phosphate [cytosol] + L-Serine [cytosol]
   Genes: k141_75_31 and k141_75_32 and k141_84_84 and k141_84_85 and k141_84_88
   MetaNetX MNXR104351

113. L serine reversible transport via proton symport
   H+ [extracellular space] + L-Serine [extracellular space] → H+ [cytosol] + L-Serine [cytosol]
   Genes: k141_41_18 or k141_43_18 or k141_58_110
   Rhea 28887, 28888; MetaNetX MNXR104352

114. SKMt2
   H+ [extracellular space] + Shikimate [extracellular space] → H+ [cytosol] + Shikimate [cytosol]
   Genes: k141_43_14
   Rhea 28971, 28972; MetaNetX MNXR104393

115. Siderophore Mediated Iron Acquisition: Staphyloferrin A transport via ABC
   ATP [cytosol] + H2O [cytosol] + Iron bound extracellular staphyloferrin B [extracellular space] → ADP [cytosol] + Fe2+ [cytosol] + H+ [cytosol] + Phosphate [cytosol] + Staphyloferrin B [cytosol]
   Genes: k141_162_39

116. STFRNBt
   Staphyloferrin B [cytosol] → Staphyloferrin B [extracellular space]

117. Siderophore Mediated Iron Acquisition: Staphyloferrin B transport via ABC
   ATP [cytosol] + H2O [cytosol] + Iron bound extracellular staphyloferrin A [extracellular space] → ADP [cytosol] + Fe2+ [cytosol] + H+ [cytosol] + Phosphate [cytosol] + Staphyloferrin A [cytosol]
   Genes: k141_162_39

118. Siderophore Mediated Iron Acquisition: Staphyloferrin A export
   ATP [cytosol] + H2O [cytosol] + Staphyloferrin A [cytosol] → ADP [cytosol] + H+ [cytosol] + Phosphate [cytosol] + Staphyloferrin A [extracellular space]
   Genes: k141_162_39

119. Spermidine transport via ABC system, EC 3.6.3.31
   ATP [cytosol] + H2O [cytosol] + Spermidine [extracellular space] → ADP [cytosol] + H+ [cytosol] + Phosphate [cytosol] + Spermidine [cytosol]
   Genes: k141_80_50 or k141_84_64 or (k141_100_1 and k141_100_28) or (k141_108_5 and k141_14_30) or (k141_120_15 and k141_14_31 and k141_77_2)
   Rhea 29999, 30000; MetaNetX MNXR104494

120. Sucrose ABC transporter (periplasm)
   ATP [cytosol] + H2O [cytosol] + Sucrose [periplasm] → ADP [cytosol] + H+ [cytosol] + Phosphate [cytosol] + Sucrose [cytosol]
   Genes: k141_18_15 and k141_56_1 and k141_80_50
   MetaNetX MNXR104639

121. Sucrose transport via PEP:Pyr PTS
   Phosphoenolpyruvate [cytosol] + Sucrose [extracellular space] → Pyruvate [cytosol] + Sucrose 6-phosphate [cytosol]
   Genes: k141_112_33 or k141_49_21 or k141_58_34 or (k141_112_33 and k141_42_13)
   MetaNetX MNXR104643

122. Sulfate transport via ABC system, EC 3.6.3.25
   ATP [cytosol] + H2O [cytosol] + Sulfate [extracellular space] → ADP [cytosol] + H+ [cytosol] + Phosphate [cytosol] + Sulfate [cytosol]
   Genes: k141_162_61 or k141_51_99 or k141_79_19 or k141_95_60
   Rhea 10192, 10193; MetaNetX MNXR104655

123. Sulfur diffusion
   Sulfur [extracellular space] ⇌ Sulfur [cytosol]
   Genes: none (spontaneous)
   MetaNetX MNXR138845

124. Tartrate/succinate antiporter
   Succinate [cytosol] + L-tartrate [extracellular space] ⇌ Succinate [extracellular space] + L-tartrate [cytosol]
   Rhea 29259, 29260; MetaNetX MNXR104723

125. Taurine transport via ABC system, EC 3.6.3.36
   ATP [cytosol] + H2O [cytosol] + Taurine [extracellular space] → ADP [cytosol] + H+ [cytosol] + Phosphate [cytosol] + Taurine [cytosol]
   Genes: k141_44_43 or k141_73_9 or k141_82_61
   Rhea 14613, 14614; MetaNetX MNXR104732

126. Thiamine transport via ABC system
   ATP [cytosol] + H2O [cytosol] + Thiamin [extracellular space] → ADP [cytosol] + H+ [cytosol] + Phosphate [cytosol] + Thiamin [cytosol]
   Genes: k141_82_61 and k141_82_62
   MetaNetX MNXR138862

127. L threonine reversible transport via proton symport
   H+ [extracellular space] + L-Threonine [extracellular space] → H+ [cytosol] + L-Threonine [cytosol]
   Genes: k141_58_110
   Rhea 28883, 28884; MetaNetX MNXR104850

128. Trehalose  transport via ABC system
   ATP [cytosol] + H2O [cytosol] + Trehalose [extracellular space] → ADP [cytosol] + H+ [cytosol] + Phosphate [cytosol] + Trehalose [cytosol]
   Genes: k141_18_16 or (k141_56_1 and k141_80_51)
   MetaNetX MNXR104930

129. Trehalose transport via PEP:Pyr PTS, EC 2.7.1.69
   Phosphoenolpyruvate [cytosol] + Trehalose [extracellular space] → Pyruvate [cytosol] + Alpha,alpha'-Trehalose 6-phosphate [cytosol]
   Genes: k141_112_33 or k141_58_34 or (k141_49_21 and k141_58_34)
   MetaNetX MNXR104931

130. L tryptophan reversible transport via proton symport
   H+ [extracellular space] + L-Tryptophan [extracellular space] → H+ [cytosol] + L-Tryptophan [cytosol]
   Genes: k141_41_18 or k141_58_110
   Rhea 28879, 28880; MetaNetX MNXR104950

131. Thiosulfate transport via ABC system, EC 3.6.3.25
   ATP [cytosol] + H2O [cytosol] + Thiosulfate [extracellular space] → ADP [cytosol] + H+ [cytosol] + Phosphate [cytosol] + Thiosulfate [cytosol]
   Genes: k141_162_61
   Rhea 29871, 29872; MetaNetX MNXR104964

132. L tyrosine reversible transport via proton symport
   H+ [extracellular space] + L-Tyrosine [extracellular space] → H+ [cytosol] + L-Tyrosine [cytosol]
   Genes: k141_41_18 or k141_58_110
   Rhea 28875, 28876; MetaNetX MNXR105003

133. Urate permease
   H+ [extracellular space] + Urate [extracellular space] → H+ [cytosol] + Urate [cytosol]
   Genes: k141_51_5 or k141_51_71
   MetaNetX MNXR105146

134. Uracil transport in via proton symport
   H+ [extracellular space] + Uracil [extracellular space] → H+ [cytosol] + Uracil [cytosol]
   Genes: k141_109_25 or k141_10_24 or k141_49_15 or k141_79_33
   Rhea 29239, 29240; MetaNetX MNXR105148

135. L-valine transport via ABC system
   ATP [cytosol] + H2O [cytosol] + L-Valine [extracellular space] → ADP [cytosol] + H+ [cytosol] + Phosphate [cytosol] + L-Valine [cytosol]
   Genes: k141_67_88 or k141_75_6 or k141_76_52 or k141_76_53 or k141_91_12 or (k141_75_32 and k141_84_84 and k141_84_85 and k141_84_86 and k141_84_88)
   Rhea 29803, 29804; MetaNetX MNXR105187

136. L valine reversible transport via proton symport
   H+ [extracellular space] + L-Valine [extracellular space] → H+ [cytosol] + L-Valine [cytosol]
   Genes: k141_84_39 or (k141_109_10 and k141_10_43)
   MetaNetX MNXR105188

137. Xanthine transport in via proton symport
   H+ [extracellular space] + Xanthine [extracellular space] → H+ [cytosol] + Xanthine [cytosol]
   Genes: k141_51_5 or k141_67_5
   Rhea 29663, 29664; MetaNetX MNXR105227

138. Xylotriose ABC transport
   ATP [cytosol] + H2O [cytosol] + Xylotriose [extracellular space] → ADP [cytosol] + H+ [cytosol] + Phosphate [cytosol] + Xylotriose [cytosol]
   Genes: k141_20_10 and k141_20_11 and k141_20_7 and k141_20_8
   MetaNetX MNXR105250

139. Oligo-xylan ABC transport
   ATP [cytosol] + H2O [cytosol] + Xylan (4 backbone units, 1 glcur side chain) [extracellular space] → ADP [cytosol] + H+ [cytosol] + Phosphate [cytosol] + Xylan (4 backbone units, 1 glcur side chain) [cytosol]
   Genes: (k141_127_39 and k141_146_8 and k141_162_56 and k141_163_6) or (k141_20_10 and k141_20_11 and k141_20_7 and k141_20_8)
   MetaNetX MNXR105251

140. Xylobiose ABC transport
   ATP [cytosol] + H2O [cytosol] + Xylobiose [extracellular space] → ADP [cytosol] + H+ [cytosol] + Phosphate [cytosol] + Xylobiose [cytosol]
   Genes: k141_20_10 and k141_20_11 and k141_20_7 and k141_20_8
   MetaNetX MNXR105252

141. D-xylose transport via ABC system
   ATP [cytosol] + H2O [cytosol] + D-Xylose [extracellular space] → ADP [cytosol] + H+ [cytosol] + Phosphate [cytosol] + D-Xylose [cytosol]
   Genes: k141_76_65 or (k141_127_39 and k141_146_8 and k141_162_56 and k141_163_6) or (k141_20_10 and k141_20_11 and k141_20_7 and k141_20_8)
   Rhea 29899, 29900; MetaNetX MNXR105268

142. D-xylose transport in via proton symport
   H+ [extracellular space] + D-Xylose [extracellular space] → H+ [cytosol] + D-Xylose [cytosol]
   Genes: k141_18_41 or k141_80_6
   Rhea 28959, 28960; MetaNetX MNXR105271

143. Facilitated diffusion
   Folate [extracellular space] → Folate [cytosol]
   Genes: k141_79_6 and k141_82_74
   MetaNetX MNXR105408

144. Acetoin transport via ABC system
   R Acetoin [extracellular space] + ATP [cytosol] + H2O [cytosol] → R Acetoin [cytosol] + ADP [cytosol] + H+ [cytosol] + Phosphate [cytosol]
   Genes: k141_108_2 or (k141_146_41 and k141_82_22 and k141_84_21)
   MetaNetX MNXR95424

145. Acetoin efflux  via ABC system
   R Acetoin [cytosol] + ATP [cytosol] + H2O [cytosol] → R Acetoin [extracellular space] + ADP [cytosol] + H+ [cytosol] + Phosphate [cytosol]
   Genes: k141_146_41 and k141_82_22 and k141_84_21
   MetaNetX MNXR95425

146. Cadminum transport out via antiport
   Cadmium [cytosol] + H+ [extracellular space] + Potassium [extracellular space] → Cadmium [extracellular space] + H+ [cytosol] + Potassium [cytosol]
   Genes: k141_142_19
   MetaNetX MNXR96498

147. Potassium transport via uniport (facilitated diffusion)
   Potassium [extracellular space] ⇌ Potassium [cytosol]
   Genes: k141_82_28
   Rhea 29463, 29464; MetaNetX MNXR100950

148. Ammonium transport out via K+ antiport
   Potassium [cytosol] + Ammonium [extracellular space] → Potassium [extracellular space] + Ammonium [cytosol]
   Genes: k141_58_83
   MetaNetX MNXR101952

149. Potassium ABC transporter, EC 3.6.3.10, 3.6.3.12
   ATP [cytosol] + H2O [cytosol] + Potassium [extracellular space] → ADP [cytosol] + H+ [cytosol] + Potassium [cytosol] + Phosphate [cytosol]
   Genes: k141_145_33
   Rhea 16777, 16778; MetaNetX MNXR100657

150. Zinc transport out via antiport
   H+ [extracellular space] + Potassium [extracellular space] + Zinc [cytosol] → H+ [cytosol] + Potassium [cytosol] + Zinc [extracellular space]
   Genes: k141_142_19
   MetaNetX MNXR105279

151. Zinc transport via ABC system, EC 3.6.3.5
   ATP [cytosol] + H2O [cytosol] + Zinc [extracellular space] → ADP [cytosol] + H+ [cytosol] + Phosphate [cytosol] + Zinc [cytosol]
   Genes: k141_145_33 or k141_62_17 or k141_67_70 or k141_88_88 or (k141_149_27 and k141_149_28) or (k141_149_28 and k141_62_18) or (k141_146_8 and k141_84_46 and k141_84_48)
   Rhea 29795, 29796; MetaNetX MNXR105281

152. Cobalt (Co+2) transport via diffusion (extracellular to cytoplasm)
   Co2+ [cytosol] ⇌ Co2+ [extracellular space]
   Genes: k141_51_116
   Rhea 28578, 28579; MetaNetX MNXR96821

153. Cobalt transport via ABC system
   ATP [cytosol] + Co2+ [extracellular space] + H2O [cytosol] → ADP [cytosol] + Co2+ [cytosol] + H+ [cytosol] + Phosphate [cytosol]
   Genes: k141_108_5 or k141_67_55 or k141_79_6 or k141_82_74 or (k141_79_6 and k141_82_74) or (k141_146_8 and k141_84_46 and k141_84_48)
   Rhea 32779, 32780; MetaNetX MNXR96862

154. Copper transport via ABC system, EC 3.6.3.4
   ATP [cytosol] + Copper [extracellular space] + H2O [cytosol] → ADP [cytosol] + Copper [cytosol] + H+ [cytosol] + Phosphate [cytosol]
   Genes: k141_150_12
   Rhea 10376, 10377; MetaNetX MNXR96952

155. Copper export via ATPase, EC 3.6.3.4
   ATP [cytosol] + Copper [cytosol] + H2O [cytosol] → ADP [cytosol] + Copper [extracellular space] + H+ [cytosol] + Phosphate [cytosol]
   Genes: k141_150_12 or k141_54_15
   Rhea 10376, 10377; MetaNetX MNXR96950

156. Magnesium transport via ABC system, EC 3.6.3.2
   ATP [cytosol] + H2O [cytosol] + Magnesium [extracellular space] → ADP [cytosol] + H+ [cytosol] + Magnesium [cytosol] + Phosphate [cytosol]
   Genes: k141_127_32 or k141_51_116
   Rhea 10260, 10261; MetaNetX MNXR101505

157. Magnesium transport in/out via permease (no H+)
   Magnesium [cytosol] ⇌ Magnesium [extracellular space]
   Genes: k141_44_28 or k141_51_116
   Rhea 29827, 29828; MetaNetX MNXR101507

158. Manganese transport via ABC system, EC 3.6.3.35
   ATP [cytosol] + H2O [cytosol] + Manganese [extracellular space] → ADP [cytosol] + H+ [cytosol] + Manganese [cytosol] + Phosphate [cytosol]
   Genes: k141_51_145 or k141_88_88 or (k141_149_27 and k141_62_17) or (k141_149_29 and k141_62_17)
   Rhea 17365, 17366; MetaNetX MNXR101680

159. T0034b, EC 3.6.3.35
   ATP [cytosol] + H2O [cytosol] + Manganese [cytosol] → ADP [cytosol] + H+ [cytosol] + Manganese [extracellular space] + Phosphate [cytosol]
   Genes: k141_62_16

160. Manganese transport in via proton symport
   H+ [extracellular space] + Manganese [extracellular space] → H+ [cytosol] + Manganese [cytosol]
   Genes: k141_130_36
   Rhea 29007, 29008; MetaNetX MNXR101681

161. Mn2t
   2 H+ [extracellular space] + Manganese [cytosol] → 2 H+ [cytosol] + Manganese [extracellular space]
   Genes: k141_14_75

162. Molybdate transport via ABC system, EC 3.6.3.29
   ATP [cytosol] + H2O [cytosol] + Molybdate [extracellular space] → ADP [cytosol] + H+ [cytosol] + Molybdate [cytosol] + Phosphate [cytosol]
   Genes: k141_101_3 or (k141_125_2 and k141_77_2)
   Rhea 22020, 22021; MetaNetX MNXR101689

163. T06232b, EC 3.6.3.29
   ATP [cytosol] + H2O [cytosol] + Molybdate [cytosol] → ADP [cytosol] + H+ [cytosol] + Molybdate [extracellular space] + Phosphate [cytosol]
   Genes: k141_125_2 and k141_77_2

164. Nickel transport via ABC system, EC 3.6.3.24
   ATP [cytosol] + H2O [cytosol] + Nickel [extracellular space] → ADP [cytosol] + H+ [cytosol] + Nickel [cytosol] + Phosphate [cytosol]
   Genes: k141_146_32 or k141_163_4 or (k141_146_8 and k141_84_46 and k141_84_48) or (k141_127_39 and k141_146_8 and k141_163_4 and k141_84_45)
   Rhea 15557, 15558; MetaNetX MNXR101959

165. Nickel transport in/out via permease(noH+)
   Nickel [cytosol] ⇌ Nickel [extracellular space]
   Rhea 29831, 29832; MetaNetX MNXR101958

166. D-ribose transport via ABC system, EC 3.6.3.17
   ATP [cytosol] + H2O [cytosol] + D-Ribose [extracellular space] → ADP [cytosol] + H+ [cytosol] + Phosphate [cytosol] + D-Ribose [cytosol]
   Genes: (k141_56_1 and k141_80_51) or (k141_76_65 and k141_76_66) or (k141_76_65 and k141_76_67) or (k141_80_5 and k141_83_18) or (k141_76_64 and k141_76_65 and k141_76_66) or (k141_76_64 and k141_76_65 and k141_76_67) or (k141_101_43 and k141_56_1 and k141_58_47 and k141_80_5)
   Rhea 29903, 29904; MetaNetX MNXR104034

167. D ribose transport out via ABC system
   ATP [cytosol] + H2O [cytosol] + D-Ribose [cytosol] → ADP [cytosol] + H+ [cytosol] + Phosphate [cytosol] + D-Ribose [extracellular space]
   Genes: k141_76_64 and k141_76_65 and k141_76_67
   Rhea 29903, 29904; MetaNetX MNXR104035